# Valine, leucine and isoleucine degradation - Thermotoga sp. 2812B
KEGG pathway thq00280
Organism: Thermotoga sp. 2812B (Prokaryotes > Bacteria > Thermotogota > Thermotoga)
Projected from a reference pathway through KEGG orthologs, so not all of it need apply to this organism.
Class: Metabolism > Amino acid metabolism

[Reactions]
L-Leucine <=> 4-Methyl-2-oxopentanoate. L-Leucine + 2-Oxoglutarate <=> 4-Methyl-2-oxopentanoate + L-Glutamate (R01090, EC 2.6.1.42). Catalysed by branched-chain amino acid aminotransferase: T2812B_00485.
Enzyme N6-(dihydrolipoyl)lysine => Enzyme N6-(lipoyl)lysine. Enzyme N6-(dihydrolipoyl)lysine + NAD+ <=> Enzyme N6-(lipoyl)lysine + NADH + H+ (R07618, EC 1.8.1.4). Catalysed by dihydrolipoyl dehydrogenase: T2812B_02795.
L-Valine <=> 3-Methyl-2-oxobutanoic acid. L-Valine + 2-Oxoglutarate <=> 3-Methyl-2-oxobutanoic acid + L-Glutamate (R01214, EC 2.6.1.42). Catalysed by branched-chain amino acid aminotransferase: T2812B_00485.
L-Isoleucine <=> (S)-3-Methyl-2-oxopentanoic acid. L-Isoleucine + 2-Oxoglutarate <=> (S)-3-Methyl-2-oxopentanoic acid + L-Glutamate (R02199, EC 2.6.1.42). Catalysed by branched-chain amino acid aminotransferase: T2812B_00485.
